A KEGG organism pathway
Organism: Shewanella putrefaciens 200 (Prokaryotes > Bacteria > other Gammaproteobacteria > Shewanella)
The steps and any description are KEGG's general ones. This genome's genes are matched to them by orthology.

Reaction sequence 1:
(1) D-Fructose 6-phosphate => D-Glucosamine 6-phosphate. L-Glutamine + D-Fructose 6-phosphate <=> L-Glutamate + D-Glucosamine 6-phosphate (R00768, EC 2.6.1.16). Catalysed by glutamine---fructose-6-phosphate transaminase (isomerizing): Sput200_1077, Sput200_4280.
(2) D-Glucosamine 6-phosphate <=> alpha-D-Glucosamine 1-phosphate. alpha-D-Glucosamine 1-phosphate <=> D-Glucosamine 6-phosphate (R02060, EC 5.4.2.10). Catalysed by phosphoglucosamine mutase: Sput200_2683, Sput200_2982.
(3) alpha-D-Glucosamine 1-phosphate => N-Acetyl-alpha-D-glucosamine 1-phosphate. Acetyl-CoA + alpha-D-Glucosamine 1-phosphate <=> CoA + N-Acetyl-alpha-D-glucosamine 1-phosphate (R05332, EC 2.3.1.157). Catalysed by bifunctional UDP-N-acetylglucosamine pyrophosphorylase / glucosamine-1-phosphate N-acetyltransferase: Sput200_4283.
(4) N-Acetyl-alpha-D-glucosamine 1-phosphate => UDP-N-acetyl-alpha-D-glucosamine. UTP + N-Acetyl-alpha-D-glucosamine 1-phosphate <=> Diphosphate + UDP-N-acetyl-alpha-D-glucosamine (R00416, EC 2.7.7.23). Catalysed by bifunctional UDP-N-acetylglucosamine pyrophosphorylase / glucosamine-1-phosphate N-acetyltransferase: Sput200_4283.
(5) UDP-N-acetyl-alpha-D-glucosamine => UDP-N-acetyl-3-(1-carboxyvinyl)-D-glucosamine. Phosphoenolpyruvate + UDP-N-acetyl-alpha-D-glucosamine <=> UDP-N-acetyl-3-(1-carboxyvinyl)-D-glucosamine + Orthophosphate (R00660, EC 2.5.1.7). Catalysed by UDP-N-acetylglucosamine 1-carboxyvinyltransferase: Sput200_2700, Sput200_0657.
(6) UDP-N-acetyl-3-(1-carboxyvinyl)-D-glucosamine => UDP-N-acetylmuramate. UDP-N-acetylmuramate + NAD+ <=> UDP-N-acetyl-3-(1-carboxyvinyl)-D-glucosamine + NADH + H+ (R03191, EC 1.3.1.98). Catalysed by UDP-N-acetylmuramate dehydrogenase: Sput200_2701, Sput200_0148. Alternatively: UDP-N-acetylmuramate + NADP+ <=> UDP-N-acetyl-3-(1-carboxyvinyl)-D-glucosamine + NADPH + H+ (R03192, EC 1.3.1.98). Catalysed by UDP-N-acetylmuramate dehydrogenase: Sput200_2701, Sput200_0148.

Reaction sequence 2:
(1) 1,6-Anhydro-N-acetyl-beta-muramate => N-Acetylmuramic acid 6-phosphate. ATP + 1,6-Anhydro-N-acetyl-beta-muramate + H2O <=> ADP + N-Acetylmuramic acid 6-phosphate (R12755, EC 2.7.1.170). Catalysed by anhydro-N-acetylmuramic acid kinase: Sput200_1131.
(2) N-Acetylmuramic acid 6-phosphate => N-Acetylmuramate. N-Acetylmuramic acid 6-phosphate + H2O <=> N-Acetylmuramate + Orthophosphate (R11785, EC 3.1.3.105). Catalysed by N-acetyl-D-muramate 6-phosphate phosphatase: Sput200_1938.
(3) N-Acetylmuramate => N-Acetylmuramic acid alpha-1-phosphate. N-Acetylmuramate + ATP <=> N-Acetylmuramic acid alpha-1-phosphate + ADP (R11024, EC 2.7.1.221). Catalysed by N-acetylmuramate 1-kinase: Sput200_0992.
(4) N-Acetylmuramic acid alpha-1-phosphate => UDP-N-acetylmuramate. N-Acetylmuramic acid alpha-1-phosphate + UTP <=> UDP-N-acetylmuramate + Diphosphate (R11025, EC 2.7.7.99). Catalysed by N-acetyl-alpha-D-muramate 1-phosphate uridylyltransferase: Sput200_0993.

Reaction sequence 3:
(1) UDP-glucose => UDP-glucuronate. UDP-glucose + H2O + 2 NAD+ <=> UDP-glucuronate + 2 NADH + 2 H+ (R00286, EC 1.1.1.22). Catalysed by UDPglucose 6-dehydrogenase: Sput200_2687.
(2) UDP-glucuronate <=> UDP-D-galacturonate (R01385, EC 5.1.3.6). Catalysed by UDP-glucuronate 4-epimerase: Sput200_2689.

Reaction sequence 4 (genes listed for only part of it):
(1) alpha-D-Glucose => alpha-D-Glucose 6-phosphate. Reaction R01786 or R02189. No gene is listed for this step.
(2) alpha-D-Glucose 6-phosphate <=> D-Glucose 1-phosphate. D-Glucose 1-phosphate <=> alpha-D-Glucose 6-phosphate (R00959, EC 5.4.2.2). Catalysed by phosphoglucomutase: Sput200_2109.
(3) D-Glucose 1-phosphate <=> UDP-glucose. UTP + D-Glucose 1-phosphate <=> Diphosphate + UDP-glucose (R00289, EC 2.7.7.9). Catalysed by UTP--glucose-1-phosphate uridylyltransferase: Sput200_1400.

Further reactions:
- D-Mannose 6-phosphate <=> D-Mannose 1-phosphate (R01818, EC 5.4.2.8). Catalysed by phosphomannomutase: Sput200_1466.
- alpha-D-Galactose => alpha-D-Galactose 1-phosphate. ATP + alpha-D-Galactose <=> ADP + alpha-D-Galactose 1-phosphate (R01092, EC 2.7.1.6). Catalysed by galactokinase: Sput200_3383.
- UDP-glucose <=> UDP-alpha-D-galactose (R00291, EC 5.1.3.2). Catalysed by UDP-glucose 4-epimerase: Sput200_1399.
- N-Acetyl-D-glucosamine 6-phosphate => D-Glucosamine 6-phosphate. N-Acetyl-D-glucosamine 6-phosphate + H2O <=> D-Glucosamine 6-phosphate + Acetate (R02059, EC 3.5.1.25). Catalysed by N-acetylglucosamine-6-phosphate deacetylase: Sput200_1078.
- N-Acetyl-D-glucosamine => N-Acetyl-D-glucosamine 6-phosphate. Protein N(pi)-phospho-L-histidine + N-Acetyl-D-glucosamine <=> Protein histidine + N-Acetyl-D-glucosamine 6-phosphate (R05199, EC 2.7.1.193). Catalysed by sugar PTS system EIIA component: Sput200_1890.
- N-Acetyl-D-glucosamine => N-Acetyl-alpha-D-glucosamine 1-phosphate. N-Acetyl-D-glucosamine + ATP <=> N-Acetyl-alpha-D-glucosamine 1-phosphate + ADP (R08968, EC 2.7.1.162, 2.7.1.-). Catalysed by N-acetylmuramate 1-kinase: Sput200_0992.
- D-Glucosamine => D-Glucosamine 6-phosphate. ATP + D-Glucosamine <=> ADP + D-Glucosamine 6-phosphate (R01961, EC 2.7.1.8). Catalysed by glucosamine kinase: Sput200_1076.
- Chitobiose => N-Acetyl-D-glucosamine. Chitobiose + H2O <=> 2 N-Acetyl-D-glucosamine (R00022, EC 3.2.1.52). Catalysed by beta-N-acetylhexosaminidase: Sput200_1840; hexosaminidase: Sput200_1075.
- N-Acetylmuramate => N-Acetylmuramic acid 6-phosphate. N-Acetylmuramate + Protein N(pi)-phospho-L-histidine <=> N-Acetylmuramic acid 6-phosphate + Protein histidine (R08559, EC 2.7.1.192). Catalysed by sugar PTS system EIIA component: Sput200_1890.
- alpha-D-Glucose 6-phosphate <=> beta-D-Fructose 6-phosphate (R02740, EC 5.3.1.9). Catalysed by glucose-6-phosphate isomerase: Sput200_1048.
- alpha-D-Glucose 6-phosphate <=> D-Fructose 6-phosphate (R13199, EC 5.3.1.9). Catalysed by glucose-6-phosphate isomerase: Sput200_1048.
- D-Glucose 1-phosphate <=> ADP-glucose. ATP + D-Glucose 1-phosphate <=> Diphosphate + ADP-glucose (R00948, EC 2.7.7.27). Catalysed by glucose-1-phosphate adenylyltransferase: Sput200_1259.
- D-Fructose => D-Fructose 6-phosphate. ATP + D-Fructose <=> ADP + D-Fructose 6-phosphate (R00760, EC 2.7.1.4). Catalysed by fructokinase: Sput200_1381.
- D-Glucose => alpha-D-Glucose 6-phosphate. Protein N(pi)-phospho-L-histidine + D-Glucose <=> Protein histidine + alpha-D-Glucose 6-phosphate (R02738, EC 2.7.1.199). Catalysed by sugar PTS system EIIA component: Sput200_1890; glucose PTS system EIICB or EIICBA component: Sput200_1352.

Other genes on the map:
- Sput200_0060: WxcM-like protein [K13018; EC 2.3.1.201]

The pathway described above: Amino sugar and nucleotide sugar metabolism - Shewanella putrefaciens 200
KEGG pathway shp00520
Class: Metabolism > Glycan biosynthesis and metabolism

Modules complete in this genome:
- UDP-GlcNAc biosynthesis, prokaryotes, Fru-6P => UDP-GlcNAc (M00909)
- UDP-MurNAc biosynthesis, Fru-6P => UDP-MurNAc (M00995)
- UDP-GlcA/GalA biosynthesis, UDP-Glc => UDP-GlcA => UDP-GalA (M00999)
- UDP-MurNAc biosynthesis, anhMurNAc => UDP-MurNAc (M00996)
